Membrane Lipid Metabolism in an organism or community that the file does not name
Subsystem of SRR9220107.asm1 (Gibbons-Lab/2021_microbiome_course_data), a genome-scale metabolic model of an organism or community that the file does not name. It holds 57 reactions and 23 genes.
The model file names no subsystems; reactions are grouped by the subsystem or pathway that their identifiers have in BiGG, VMH, KEGG or MetaCyc, so a group may be only a fragment of its pathway.

1. Acyl-CoA dehydrogenase (octadecanoyl-CoA)
   Flavin adenine dinucleotide oxidized + Stearoyl-CoA (n-C18:0CoA) <=> Flavin adenine dinucleotide reduced + Trans-Octadec-2-enoyl-CoA  (cytosol)
   Genes: k141_218_80 or k141_267_72
   Rhea 40843, 40844; MetaNetX MNXR95317

2. 3-cis-2-trans-enoyl-CoA isomerase, EC 5.3.3.8
   Octadecenoyl-CoA (n-C18:1CoA) <=> Trans-Octadec-2-enoyl-CoA  (cytosol)
   Genes: k141_19_6 or k141_267_75 or k141_60_91 or k141_99_78
   MetaNetX MNXR96942

3. 3-hydroxyacyl-CoA dehydratase (3-hydroxyoctadecanoyl-CoA), EC 4.2.1.134, 4.2.1.17
   (S)-3-Hydroxyoctadecanoyl-CoA <=> H2O + Trans-Octadec-2-enoyl-CoA  (cytosol)
   Genes: k141_19_6 or k141_267_75 or k141_60_91 or k141_99_157 or k141_99_78
   MetaNetX MNXR97893

4. 3-cis-2-trans-enoyl-CoA isomerase, EC 5.3.3.8
   Tetradecenoyl-CoA (n-C14:1CoA) <=> Trans-Tetradec-2-enoyl-CoA  (cytosol)
   Genes: k141_19_6 or k141_267_75 or k141_60_91 or k141_99_78
   MetaNetX MNXR96940

5. Acyl-CoA dehydrogenase (tetradecanoyl-CoA), EC 1.3.3.6, 1.3.8.7, 1.3.8.8, 1.3.8.9, 1.3.99.-, 1.3.99.3
   Flavin adenine dinucleotide oxidized + Tetradecanoyl-CoA (n-C14:0CoA) <=> Flavin adenine dinucleotide reduced + Trans-Tetradec-2-enoyl-CoA  (cytosol)
   Genes: k141_218_80 or k141_267_72
   Rhea 28358, 28359; KEGG R03990; MetaNetX MNXR95300

6. 3-hydroxyacyl-CoA dehydratase (3-hydroxytetradecanoyl-CoA), EC 4.2.1.17, 4.2.1.74
   (S)-3-Hydroxytetradecanoyl-CoA <=> H2O + Trans-Tetradec-2-enoyl-CoA  (cytosol)
   Genes: k141_19_6 or k141_267_75 or k141_57_5 or k141_60_91 or k141_99_157 or k141_99_78
   Rhea 31171, 31172; KEGG R04740; MetaNetX MNXR97891

7. 3-cis-2-trans-enoyl-CoA isomerase, EC 5.3.3.8
   Hexadecenoyl-CoA (n-C16:1CoA) <=> Trans-Hexadec-2-enoyl-CoA  (cytosol)
   Genes: k141_19_6 or k141_267_75 or k141_60_91 or k141_99_78
   MetaNetX MNXR96941

8. Acyl-CoA dehydrogenase (hexadecanoyl-CoA), EC 1.3.3.6, 1.3.8.7, 1.3.8.8, 1.3.8.9, 1.3.99.-, 1.3.99.3
   Flavin adenine dinucleotide oxidized + Palmitoyl-CoA (n-C16:0CoA) <=> Flavin adenine dinucleotide reduced + Trans-Hexadec-2-enoyl-CoA  (cytosol)
   Genes: k141_218_80 or k141_267_72
   Rhea 30747, 30748; KEGG R01279; MetaNetX MNXR95301

9. 3-hydroxyacyl-CoA dehydratase (3-hydroxyhexadecanoyl-CoA), EC 4.2.1.17, 4.2.1.74
   (S)-3-Hydroxyhexadecanoyl-CoA <=> H2O + Trans-Hexadec-2-enoyl-CoA  (cytosol)
   Genes: k141_19_6 or k141_267_75 or k141_57_5 or k141_60_91 or k141_99_157 or k141_99_78
   Rhea 31163, 31164; KEGG R04738; MetaNetX MNXR97892

10. 3-ketoacyl-CoA thiolase
   3-Oxododecanoyl-CoA + Coenzyme A => Acetyl-CoA + Decanoyl-CoA (n-C10:0CoA)  (cytosol)
   Genes: k141_60_90 or k141_99_158 or k141_99_34

11. Acetyl-CoA C-acetyltransferase, EC 2.3.1.9
   2 Acetyl-CoA <=> Acetoacetyl-CoA + Coenzyme A  (cytosol)
   Genes: k141_256_29 or k141_60_90 or k141_99_158 or k141_99_34
   Rhea 21036, 21037; KEGG R00238; MetaNetX MNXR95194

12. 3-hydroxyacyl-CoA dehydrogenase (acetoacetyl-CoA), EC 1.1.1.35
   Acetoacetyl-CoA + H+ + Nicotinamide adenine dinucleotide - reduced <=> (S)-3-Hydroxybutanoyl-CoA + Nicotinamide adenine dinucleotide  (cytosol)
   Genes: k141_35_1 or k141_60_91 or k141_99_157
   Rhea 30799, 30800; KEGG R01975; MetaNetX MNXR100541

13. 3-hydroxyacyl-CoA dehydratase (3-hydroxybutanoyl-CoA), EC 4.2.1.150, 4.2.1.17, 4.2.1.55
   (S)-3-Hydroxybutanoyl-CoA <=> Crotonoyl-CoA + H2O  (cytosol)
   Genes: k141_19_6 or k141_267_75 or k141_60_91 or k141_99_157 or k141_99_78
   Rhea 26558, 26559; KEGG R03026; MetaNetX MNXR97883

14. Acyl-CoA dehydrogenase (butanoyl-CoA)
   Crotonoyl-CoA + Flavin adenine dinucleotide reduced => Butanoyl-CoA + Flavin adenine dinucleotide oxidized  (cytosol)
   Genes: k141_214_1 or k141_48_3

15. Acetyl-CoA C-acyltransferase (butanoyl-CoA) (r), EC 2.3.1.16, 2.3.1.9
   Acetyl-CoA + Butanoyl-CoA <=> 3-Oxohexanoyl-CoA + Coenzyme A  (cytosol)
   Genes: k141_256_29 or k141_60_90 or k141_99_158 or k141_99_34
   Rhea 31111, 31112; KEGG R01177; MetaNetX MNXR95196

16. 3-ketoacyl-CoA thiolase
   3-Oxohexanoyl-CoA + Coenzyme A => Acetyl-CoA + Butanoyl-CoA  (cytosol)
   Genes: k141_60_90 or k141_99_158 or k141_99_34

17. Acetyl-CoA C-acyltransferase (hexanoyl-CoA) (r), EC 2.3.1.9
   Acetyl-CoA + Hexanoyl-CoA (n-C6:0CoA) <=> 3-Oxooctanoyl-CoA + Coenzyme A  (cytosol)
   Genes: k141_256_29 or k141_60_90 or k141_99_158 or k141_99_34
   MetaNetX MNXR95197

18. 3-ketoacyl-CoA thiolase
   3-Oxooctanoyl-CoA + Coenzyme A => Acetyl-CoA + Hexanoyl-CoA (n-C6:0CoA)  (cytosol)
   Genes: k141_60_90 or k141_99_158 or k141_99_34

19. Acetyl-CoA C-acyltransferase (octanoyl-CoA) (r), EC 2.3.1.16, 2.3.1.9
   Acetyl-CoA + Octanoyl-CoA (n-C8:0CoA) <=> 3-Oxodecanoyl-CoA + Coenzyme A  (cytosol)
   Genes: k141_256_29 or k141_60_90 or k141_99_158 or k141_99_34
   Rhea 31087, 31088; KEGG R03778; MetaNetX MNXR95198

20. 3-ketoacyl-CoA thiolase
   3-Oxodecanoyl-CoA + Coenzyme A => Acetyl-CoA + Octanoyl-CoA (n-C8:0CoA)  (cytosol)
   Genes: k141_60_90 or k141_99_158 or k141_99_34

21. Acetyl-CoA C-acyltransferase (decanoyl-CoA) (r), EC 2.3.1.9
   Acetyl-CoA + Decanoyl-CoA (n-C10:0CoA) <=> 3-Oxododecanoyl-CoA + Coenzyme A  (cytosol)
   Genes: k141_256_29 or k141_60_90 or k141_99_158 or k141_99_34
   MetaNetX MNXR95199

22. 3-hydroxyacyl-CoA dehydrogenase (3-oxododecanoyl-CoA), EC 1.1.1.211, 1.1.1.35
   3-Oxododecanoyl-CoA + H+ + Nicotinamide adenine dinucleotide - reduced <=> (S)-3-Hydroxydodecanoyl-CoA + Nicotinamide adenine dinucleotide  (cytosol)
   Genes: k141_60_91 or k141_99_157
   Rhea 31179, 31180; KEGG R04741; MetaNetX MNXR100546

23. 3-hydroxyacyl-CoA dehydratase (3-hydroxydodecanoyl-CoA), EC 4.2.1.17, 4.2.1.74
   (S)-3-Hydroxydodecanoyl-CoA <=> Trans-Dodec-2-enoyl-CoA + H2O  (cytosol)
   Genes: k141_19_6 or k141_267_75 or k141_60_91 or k141_99_157 or k141_99_78
   Rhea 31075, 31076; KEGG R04170; MetaNetX MNXR97890

24. Acyl-CoA dehydrogenase (dodecanoyl-CoA), EC 1.3.3.6, 1.3.8.7, 1.3.8.8, 1.3.99.-, 1.3.99.3
   Dodecanoyl-CoA (n-C12:0CoA) + Flavin adenine dinucleotide oxidized <=> Trans-Dodec-2-enoyl-CoA + Flavin adenine dinucleotide reduced  (cytosol)
   Genes: k141_218_80 or k141_267_72
   Rhea 31039, 31040; KEGG R03857; MetaNetX MNXR95299

25. 3-hydroxyacyl-CoA dehydrogenase (3-oxododecanoyl-CoA), EC 1.1.1.211, 1.1.1.35
   (S)-3-Hydroxydodecanoyl-CoA + Nicotinamide adenine dinucleotide => 3-Oxododecanoyl-CoA + H+ + Nicotinamide adenine dinucleotide - reduced  (cytosol)
   Genes: k141_60_91 or k141_99_157
   Rhea 31179, 31180; KEGG R04741; MetaNetX MNXR100546

26. Acetyl-CoA C-acyltransferase (dodecanoyl-CoA) (r), EC 2.3.1.16, 2.3.1.9
   Acetyl-CoA + Dodecanoyl-CoA (n-C12:0CoA) <=> 3-Oxotetradecanoyl-CoA + Coenzyme A  (cytosol)
   Genes: k141_256_29 or k141_60_90 or k141_99_158 or k141_99_34
   Rhea 31091, 31092; KEGG R03858; MetaNetX MNXR95201

27. 3-ketoacyl-CoA thiolase
   3-Oxotetradecanoyl-CoA + Coenzyme A => Acetyl-CoA + Dodecanoyl-CoA (n-C12:0CoA)  (cytosol)
   Genes: k141_60_90 or k141_99_158 or k141_99_34

28. Acetyl-CoA C-acyltransferase (tetradecanoyl-CoA) (r), EC 2.3.1.155, 2.3.1.16, 2.3.1.9
   Acetyl-CoA + Tetradecanoyl-CoA (n-C14:0CoA) <=> 3-Oxohexadecanoyl-CoA + Coenzyme A  (cytosol)
   Genes: k141_256_29 or k141_60_90 or k141_99_158 or k141_99_34
   Rhea 18161, 18162; KEGG R03991; MetaNetX MNXR95203

29. 3-ketoacyl-CoA thiolase
   3-Oxohexadecanoyl-CoA + Coenzyme A => Acetyl-CoA + Tetradecanoyl-CoA (n-C14:0CoA)  (cytosol)
   Genes: k141_60_90 or k141_99_158 or k141_99_34

30. Acetyl-CoA acyltransferase (hexadecanoyl-CoA), (r)
   3-Oxooctadecanoyl-CoA + Coenzyme A <=> Acetyl-CoA + Palmitoyl-CoA (n-C16:0CoA)  (cytosol)
   Genes: k141_256_29 or k141_60_90 or k141_99_158 or k141_99_34
   Rhea 35279, 35280; MetaNetX MNXR95204

31. Acetyl-CoA carboxylase, EC 6.4.1.2
   Acetyl-CoA + ATP + Bicarbonate => ADP + H+ + Malonyl CoA + Phosphate  (cytosol)
   Genes: k141_128_19 or k141_128_20 or k141_24_51 or k141_99_131 or (k141_128_19 and k141_128_20) or (k141_128_19 and k141_24_51) or (k141_128_19 and k141_99_131) or (k141_128_19 and k141_128_20 and k141_24_51 and k141_99_131)
   Rhea 11308, 11309; KEGG R00742; MetaNetX MNXR95219

32. Malonyl-CoA-ACP transacylase, EC 2.3.1.-, 2.3.1.0, 2.3.1.39, 2.3.1.85, 2.3.1.86
   Acyl carrier protein + Malonyl CoA <=> Coenzyme A + Malonyl-[acyl-carrier protein]  (cytosol)
   Genes: k141_13_22 or k141_200_52 or (k141_200_50 and k141_200_52)
   KEGG R01626; MetaNetX MNXR101421

33. Acetyl-CoA:oxalate CoA-transferase
   Acetyl-CoA + Oxalate <=> Acetate + Oxalyl-CoA  (cytosol)
   Genes: k141_134_5

34. Acetyl-CoA C-acyltransferase (3-oxovaleryl-CoA)
   Acetyl-CoA + Propanoyl-CoA <=> 3-Ocopentanoyl-CoA + Coenzyme A  (cytosol)
   Genes: k141_256_29 or k141_60_90 or k141_99_34
   MetaNetX MNXR105195

35. 3-hydroxyacyl-CoA dehydrogenase (3-hydroxyacyl-CoA dehydrogenase (3-oxovaleryl-CoA))
   3-Ocopentanoyl-CoA + H+ + Nicotinamide adenine dinucleotide - reduced <=> 3-Hydroxypentoyl-CoA + Nicotinamide adenine dinucleotide  (cytosol)
   Genes: k141_60_91
   MetaNetX MNXR100745

36. 3-hydroxyacyl-CoA dehydratase (3-hydroxypentanoyl-CoA)
   3-Hydroxypentoyl-CoA <=> H2O + Pent-2-enoyl-CoA  (cytosol)
   Genes: k141_19_6 or k141_267_75 or k141_60_91 or k141_99_78
   MetaNetX MNXR105198

37. 3-hydroxyacyl-CoA dehydrogenase (3-oxohexadecanoyl-CoA), EC 1.1.1.211, 1.1.1.35
   3-Oxohexadecanoyl-CoA + H+ + Nicotinamide adenine dinucleotide - reduced <=> (S)-3-Hydroxyhexadecanoyl-CoA + Nicotinamide adenine dinucleotide  (cytosol)
   Genes: k141_60_91 or k141_99_157
   Rhea 31159, 31160; KEGG R04737; MetaNetX MNXR100548

38. 3-hydroxyacyl-CoA dehydrogenase (3-oxohexadecanoyl-CoA), EC 1.1.1.211, 1.1.1.35
   (S)-3-Hydroxyhexadecanoyl-CoA + Nicotinamide adenine dinucleotide => 3-Oxohexadecanoyl-CoA + H+ + Nicotinamide adenine dinucleotide - reduced  (cytosol)
   Genes: k141_60_91 or k141_99_157
   Rhea 31159, 31160; KEGG R04737; MetaNetX MNXR100548

39. 3-hydroxyacyl-CoA dehydrogenase (3-oxotetradecanoyl-CoA), EC 1.1.1.211, 1.1.1.35
   3-Oxotetradecanoyl-CoA + H+ + Nicotinamide adenine dinucleotide - reduced <=> (S)-3-Hydroxytetradecanoyl-CoA + Nicotinamide adenine dinucleotide  (cytosol)
   Genes: k141_60_91 or k141_99_157
   Rhea 31167, 31168; KEGG R04739; MetaNetX MNXR100547

40. 3-hydroxyacyl-CoA dehydrogenase (3-oxotetradecanoyl-CoA), EC 1.1.1.211, 1.1.1.35
   (S)-3-Hydroxytetradecanoyl-CoA + Nicotinamide adenine dinucleotide => 3-Oxotetradecanoyl-CoA + H+ + Nicotinamide adenine dinucleotide - reduced  (cytosol)
   Genes: k141_60_91 or k141_99_157
   Rhea 31167, 31168; KEGG R04739; MetaNetX MNXR100547

41. Acyl-CoA dehydrogenase (octanoyl-CoA), EC 1.3.3.6, 1.3.8.7, 1.3.8.8, 1.3.99.-, 1.3.99.3
   Flavin adenine dinucleotide oxidized + Octanoyl-CoA (n-C8:0CoA) <=> Flavin adenine dinucleotide reduced + Trans-Oct-2-enoyl-CoA  (cytosol)
   Genes: k141_218_80 or k141_267_72
   Rhea 30943, 30944; KEGG R03777; MetaNetX MNXR95304

42. 3-hydroxyacyl-CoA dehydratase (3-hydroxyoctanoyl-CoA), EC 4.2.1.17, 4.2.1.74
   (S)-3-Hydroxyoctanoyl-CoA <=> H2O + Trans-Oct-2-enoyl-CoA  (cytosol)
   Genes: k141_19_6 or k141_267_75 or k141_57_5 or k141_60_91 or k141_99_157 or k141_99_78
   Rhea 31199, 31200; KEGG R04746; MetaNetX MNXR97888

43. 3-hydroxyacyl-CoA dehydrogenase (3-oxodecanoyl-CoA), EC 1.1.1.211, 1.1.1.35
   3-Oxodecanoyl-CoA + H+ + Nicotinamide adenine dinucleotide - reduced <=> (S)-3-Hydroxydecanoyl-CoA + Nicotinamide adenine dinucleotide  (cytosol)
   Genes: k141_60_91 or k141_99_157
   Rhea 31187, 31188; KEGG R04743; MetaNetX MNXR100545

44. 3-hydroxyacyl-CoA dehydratase (3-hydroxydecanoyl-CoA), EC 4.2.1.17, 4.2.1.74
   (S)-3-Hydroxydecanoyl-CoA <=> Trans-Dec-2-enoyl-CoA + H2O  (cytosol)
   Genes: k141_19_6 or k141_267_75 or k141_57_5 or k141_60_91 or k141_99_157 or k141_99_78
   Rhea 31191, 31192; KEGG R04744; MetaNetX MNXR97889

45. Acyl-CoA dehydrogenase (decanoyl-CoA), EC 1.3.99.3
   Decanoyl-CoA (n-C10:0CoA) + Flavin adenine dinucleotide oxidized <=> Trans-Dec-2-enoyl-CoA + Flavin adenine dinucleotide reduced  (cytosol)
   Genes: k141_218_80 or k141_267_72
   MetaNetX MNXR95298

46. 3-hydroxyacyl-CoA dehydrogenase (3-oxodecanoyl-CoA), EC 1.1.1.211, 1.1.1.35
   (S)-3-Hydroxydecanoyl-CoA + Nicotinamide adenine dinucleotide => 3-Oxodecanoyl-CoA + H+ + Nicotinamide adenine dinucleotide - reduced  (cytosol)
   Genes: k141_60_91 or k141_99_157
   Rhea 31187, 31188; KEGG R04743; MetaNetX MNXR100545

47. Acyl-CoA dehydrogenase (hexanoyl-CoA), EC 1.3.99.3
   Flavin adenine dinucleotide oxidized + Hexanoyl-CoA (n-C6:0CoA) <=> Flavin adenine dinucleotide reduced + Trans-Hex-2-enoyl-CoA  (cytosol)
   Genes: k141_218_80 or k141_267_72
   MetaNetX MNXR95303

48. 3-hydroxyacyl-CoA dehydratase (3-hydroxyhexanoyl-CoA), EC 4.2.1.17, 4.2.1.74
   (S)-3-Hydroxyhexanoyl-CoA <=> H2O + Trans-Hex-2-enoyl-CoA  (cytosol)
   Genes: k141_19_6 or k141_267_75 or k141_57_5 or k141_60_91 or k141_99_157 or k141_99_78
   Rhea 30547, 30548; KEGG R04749; MetaNetX MNXR97886

49. 3-hydroxyacyl-CoA dehydrogenase (3-oxooctanoyl-CoA), EC 1.1.1.211, 1.1.1.35
   3-Oxooctanoyl-CoA + H+ + Nicotinamide adenine dinucleotide - reduced <=> (S)-3-Hydroxyoctanoyl-CoA + Nicotinamide adenine dinucleotide  (cytosol)
   Genes: k141_60_91 or k141_99_157
   Rhea 31195, 31196; KEGG R04745; MetaNetX MNXR100544

50. 3-hydroxyacyl-CoA dehydrogenase (3-oxooctanoyl-CoA), EC 1.1.1.211, 1.1.1.35
   (S)-3-Hydroxyoctanoyl-CoA + Nicotinamide adenine dinucleotide => 3-Oxooctanoyl-CoA + H+ + Nicotinamide adenine dinucleotide - reduced  (cytosol)
   Genes: k141_60_91 or k141_99_157
   Rhea 31195, 31196; KEGG R04745; MetaNetX MNXR100544

51. Acyl-CoA dehydrogenase (butanoyl-CoA), EC 1.3.3.6, 1.3.8.1, 1.3.8.7, 1.3.99.-, 1.3.99.3
   Butanoyl-CoA + Flavin adenine dinucleotide oxidized => Crotonoyl-CoA + Flavin adenine dinucleotide reduced  (cytosol)
   Genes: k141_218_80 or k141_267_72
   Rhea 24004, 24005; KEGG R01175; MetaNetX MNXR95302

52. 3-hydroxyacyl-CoA dehydrogenase (3-oxohexanoyl-CoA), EC 1.1.1.211, 1.1.1.35
   3-Oxohexanoyl-CoA + H+ + Nicotinamide adenine dinucleotide - reduced <=> (S)-3-Hydroxyhexanoyl-CoA + Nicotinamide adenine dinucleotide  (cytosol)
   Genes: k141_60_91 or k141_99_157
   Rhea 31143, 31144; KEGG R04748; MetaNetX MNXR100543

53. 3-hydroxyacyl-CoA dehydrogenase (3-oxohexanoyl-CoA), EC 1.1.1.211, 1.1.1.35
   (S)-3-Hydroxyhexanoyl-CoA + Nicotinamide adenine dinucleotide => 3-Oxohexanoyl-CoA + H+ + Nicotinamide adenine dinucleotide - reduced  (cytosol)
   Genes: k141_60_91 or k141_99_157
   Rhea 31143, 31144; KEGG R04748; MetaNetX MNXR100543

54. 3-hydroxyacyl-CoA dehydrogenase (acetoacetyl-CoA), EC 1.1.1.35
   (S)-3-Hydroxybutanoyl-CoA + Nicotinamide adenine dinucleotide => Acetoacetyl-CoA + H+ + Nicotinamide adenine dinucleotide - reduced  (cytosol)
   Genes: k141_60_91 or k141_99_157
   Rhea 30799, 30800; KEGG R01975; MetaNetX MNXR100541

55. 3-ketoacyl-CoA thiolase, EC 2.3.1.9
   Acetoacetyl-CoA + Coenzyme A => 2 Acetyl-CoA  (cytosol)
   Genes: k141_60_90 or k141_99_158 or k141_99_34
   Rhea 21036, 21037; KEGG R00238; MetaNetX MNXR95194

56. 3-hydroxyacyl-CoA dehydrogenase (3-oxooctadecanoyl-CoA), peroxisomal, EC 1.1.1.35
   3-Oxooctadecanoyl-CoA + H+ + Nicotinamide adenine dinucleotide - reduced <=> (S)-3-Hydroxyoctadecanoyl-CoA + Nicotinamide adenine dinucleotide  (cytosol)
   Genes: k141_60_91 or k141_99_157
   MetaNetX MNXR100549

57. 3-hydroxyacyl-CoA dehydrogenase (3-oxooctadecanoyl-CoA), EC 1.1.1.35
   (S)-3-Hydroxyoctadecanoyl-CoA + Nicotinamide adenine dinucleotide => 3-Oxooctadecanoyl-CoA + H+ + Nicotinamide adenine dinucleotide - reduced  (cytosol)
   Genes: k141_267_75 or k141_60_91 or k141_99_157
   MetaNetX MNXR100549